One subsystem of 161.90 (emmamglass/PATHGENN), a genome-scale metabolic model of Treponema pallidum subsp. pallidum: 52 reactions and 25 genes.
The model file names no subsystems; reactions are grouped by the subsystem or pathway that their identifiers have in BiGG, VMH, KEGG or MetaCyc, so a group may be only a fragment of its pathway.
Gene identifiers with a prefix, such as tpa:TP_0104, appear to be sequence matches in KEGG and can belong to other species.

- dCMP + H2O => Deoxycytidine + Phosphate in the cytosol. 5'-Nucleotidase (Dcmp) (EC 3.1.3.-, 3.1.3.5), encoded by tpa:TP_0104 or sfh:SFHH103_02859 or tpw:TPANIC_0419 or pvo:PVOR_03923.
- H2O + H+ + Deoxycytidine <=> NH3 + Deoxyuridine in the cytosol. Deoxycytidine aminohydrolase (EC 3.5.4.14, 3.5.4.5), encoded by dau:Daud_2046.
- Phosphate + Deoxyuridine <=> Uracil + deoxyribose-1-phosphate in the cytosol. deoxyuridine:orthophosphate 2-deoxy-D-ribosyltransferase (EC 2.4.2.1, 2.4.2.23, 2.4.2.3), encoded by tpa:TP_1027 or tpa:TP_0734.
- Phosphate + Uridine <=> Uracil + Ribose 1-phosphate in the cytosol. Uridine:Phosphate Alpha-D-Ribosyltransferase (EC 2.4.2.2, 2.4.2.3), encoded by tpa:TP_1027.
- Uracil + PRPP => PPi + H+ + UMP in the cytosol. UMP diphosphorylase (EC 2.4.2.9), encoded by tpa:TP_0448.
- UMP + H2O => Uridine + Phosphate in the cytosol. Rxnqt-4150 (EC 3.1.3.5), encoded by tpa:TP_0104 or sfh:SFHH103_02859 or tpw:TPANIC_0419 or pvo:PVOR_03923.
- H2O + H+ + Cytidine <=> NH3 + Uridine in the cytosol. Cytidine Deaminase (EC 3.5.4.5), encoded by dau:Daud_2046.
- ITP + Uridine <=> IDP + H+ + UMP in the cytosol. ITP:uridine 5'-phosphotransferase (EC 2.7.1.48), encoded by tpp:TPASS_0667.
- ITP + Cytidine <=> CMP + H+ + IDP in the cytosol. ITP:cytidine 5'-phosphotransferase (EC 2.7.1.48), encoded by tpp:TPASS_0667.
- dUTP + Uridine <=> H+ + UMP + dUDP in the cytosol. dUTP:uridine 5'-phosphotransferase (EC 2.7.1.48), encoded by tpp:TPASS_0667.
- dGTP + Uridine <=> H+ + UMP + dGDP in the cytosol. dGTP:uridine 5'-phosphotransferase (EC 2.7.1.48), encoded by tpp:TPASS_0667.
- GTP + Uridine <=> GDP + H+ + UMP in the cytosol. GTP:uridine 5'-phosphotransferase (EC 2.7.1.48), encoded by tpp:TPASS_0667.
- UTP + Uridine <=> UDP + H+ + UMP in the cytosol. UTP:uridine 5'-phosphotransferase (EC 2.7.1.48), encoded by tpp:TPASS_0667.
- Uridine + dCTP <=> H+ + UMP + dCDP in the cytosol. dCTP:uridine 5'-phosphotransferase (EC 2.7.1.48), encoded by tpp:TPASS_0667.
- Uridine + TTP <=> H+ + UMP + dTDP in the cytosol. dTTP:uridine 5'-phosphotransferase (EC 2.7.1.48), encoded by tpp:TPASS_0667.
- ATP + Uridine <=> ADP + H+ + UMP in the cytosol. ATP:uridine 5'-phosphotransferase (EC 2.7.1.48), encoded by tpp:TPASS_0667.
- dATP + Uridine <=> H+ + UMP + dADP in the cytosol. dATP:uridine 5'-phosphotransferase (EC 2.7.1.48), encoded by tpp:TPASS_0667.
- ATP + H+ + UMP <=> ADP + UDP in the cytosol. Ump Kinase (EC 2.7.4.14, 2.7.4.22, 2.7.4.4), encoded by ssm:Spirs_2055 or tpa:TP_0342.
- dATP + Cytidine <=> CMP + H+ + dADP in the cytosol. dATP:cytidine 5'-phosphotransferase (EC 2.7.1.48), encoded by tpp:TPASS_0667.
- ATP + H+ + dTMP <=> dTDP + ADP in the cytosol. Thymidylate Kinase (EC 2.7.4.12, 2.7.4.13, 2.7.4.9), encoded by tpa:TP_0354.
- TTP + Cytidine <=> CMP + H+ + dTDP in the cytosol. dTTP:cytidine 5'-phosphotransferase (EC 2.7.1.48), encoded by tpp:TPASS_0667.
- ATP + dTDP <=> ADP + TTP in the cytosol. Dtdp Phosphotransferase (EC 2.7.4.6), encoded by tpa:TP_1010.
- CDP + trdrd <=> dCDP + H2O + trdox in the cytosol. 2'-Deoxycytidine diphosphate:oxidized-thioredoxin 2'-oxidoreductase (EC 1.17.4.1), encoded by tpa:TP_1008 or tpa:TP_0053.
- dCTP + Cytidine <=> CMP + H+ + dCDP in the cytosol. dCTP:cytidine 5'-phosphotransferase (EC 2.7.1.48), encoded by tpp:TPASS_0667.
- ATP + H+ + dCMP <=> ADP + dCDP in the cytosol. Cytidylate Kinase (EC 2.7.4.14, 2.7.4.25), encoded by ssm:Spirs_2055 or tpa:TP_0342.
- ATP + dCDP <=> ADP + dCTP in the cytosol. Dcdp Phosphotransferase (EC 2.7.4.6), encoded by tpa:TP_1010.
- trdrd + UDP <=> trdox + H2O + dUDP in the cytosol. 2'-Deoxyuridine 5'-diphosphate:oxidized-thioredoxin (EC 1.17.4.1), encoded by tpa:TP_1008 or tpa:TP_0053.
- ATP + H+ + dUMP <=> dUDP + ADP in the cytosol. ATP:dUMP phosphotransferase (EC 2.7.4.4, 2.7.4.9), encoded by tpa:TP_0354.
- dUTP + Cytidine <=> CMP + H+ + dUDP in the cytosol. dUTP:cytidine 5'-phosphotransferase (EC 2.7.1.48), encoded by tpp:TPASS_0667.
- ATP + dUDP <=> ADP + dUTP in the cytosol. Dudp Phosphotransferase (EC 2.7.4.6), encoded by tpa:TP_1010.
- H2O + dUTP => PPi + 2 H+ + dUMP in the cytosol. Dutp Pyrophosphatase (EC 3.6.1.19, 3.6.1.23), encoded by tpa:TP_0885 or tph:TPChic_0438.
- dUMP + H2O => Deoxyuridine + Phosphate in the cytosol. 5'-Nucleotidase (Dump) (EC 3.1.3.5), encoded by tpa:TP_0104 or sfh:SFHH103_02859 or tpw:TPANIC_0419 or pvo:PVOR_03923.
- H2O + H+ + dCMP <=> NH3 + dUMP in the cytosol. Dcmp Aminohydrolase (EC 3.5.4.12), encoded by tpa:TP_0274.
- FADH2 + 5-10-Methylenetetrahydrofolate + dUMP <=> FAD + Tetrahydrofolate + dTMP in the cytosol. 5,10-Methylenetetrahydrofolate,Nadph:Dump C-Methyltransferase (EC 2.1.1.148), encoded by tpa:TP_1007.
- dTMP + H2O => Thymidine + Phosphate in the cytosol. 5'-nucleotidase (dTMP) (EC 3.1.3.35, 3.1.3.5), encoded by tpa:TP_0104 or sfh:SFHH103_02859 or tpw:TPANIC_0419 or pvo:PVOR_03923.
- NADPH + H+ + trdox <=> NADP + trdrd in the cytosol. Thioredoxin Reductase (Nadph) (EC 1.6.4.5, 1.8.1.9), encoded by tpa:TP_0814 or msal:DSM43276_02439.
- dGTP + Cytidine <=> CMP + H+ + dGDP in the cytosol. dGTP:cytidine 5'-phosphotransferase (EC 2.7.1.48), encoded by tpp:TPASS_0667.
- H2O + CMP => Cytidine + Phosphate in the cytosol. Cytidine-5'-Monophosphate Phosphohydrolase (EC 3.1.3.5, 3.1.3.91), encoded by tpa:TP_0104 or sfh:SFHH103_02859 or tpw:TPANIC_0419 or pvo:PVOR_03923.
- UTP + Cytidine <=> UDP + CMP + H+ in the cytosol. UTP:cytidine 5'-phosphotransferase (EC 2.7.1.48), encoded by tpp:TPASS_0667.
- ATP + Cytidine <=> ADP + CMP + H+ in the cytosol. ATP:cytidine 5'-phosphotransferase (EC 2.7.1.-, 2.7.1.213, 2.7.1.48), encoded by tpp:TPASS_0667.
- GTP + Cytidine <=> GDP + CMP + H+ in the cytosol. GTP:cytidine 5'-phosphotransferase (EC 2.7.1.-, 2.7.1.48), encoded by tpp:TPASS_0667.
- L-Glutamine + H2CO3 + H2O + 2 ATP => L-Glutamate + Carbamoylphosphate + 2 ADP + Phosphate + 2 H+ in the cytosol. CARBPSYN-RXN (EC 6.3.5.5), encoded by ctc:CTC_01706 or haxi:HAALTHF_04080n.
- 2',3'-Cyclic UMP + H2O <=> 3'-UMP + H+ in the cytosol. 2',3'-Cyclic UMP 3'-nucleotidohydrolase (EC 3.1.4.16), encoded by pxl:BS614_05930 or pvo:PVOR_03923.
- H2O + 3'-UMP => Phosphate + Uridine in the cytosol. 3'-nucleotidase (3'-UMP) (EC 3.1.3.6), encoded by pxl:BS614_05930 or pvo:PVOR_03923.
- 2',3'-Cyclic CMP + H2O <=> 3'-CMP + H+ in the cytosol. 2',3'-Cyclic CMP 3'-nucleotidohydrolase (EC 3.1.4.16), encoded by pxl:BS614_05930 or pvo:PVOR_03923.
- H2O + 3'-CMP => Phosphate + Cytidine in the cytosol. 3'-nucleotidase (3'-cMP) (EC 3.1.3.6), encoded by pxl:BS614_05930 or pvo:PVOR_03923.
- ATP + CMP + H+ <=> ADP + CDP in the cytosol. Cytidylate Kinase (EC 2.7.4.14, 2.7.4.25), encoded by ssm:Spirs_2055 or tpa:TP_0342.
- ATP + CDP <=> ADP + CTP in the cytosol. ATP:CDP phosphotransferase (EC 2.7.4.6), encoded by tpa:TP_1010.
- ATP + UDP <=> ADP + UTP in the cytosol. ATP:UDP phosphotransferase (EC 2.7.4.6), encoded by tpa:TP_1010.
- H2O + ATP + L-Glutamine + UTP => ADP + Phosphate + L-Glutamate + CTP + 2 H+ in the cytosol. CTP synthase (EC 6.3.4.2), encoded by tph:TPChic_0305.
- ATP + NH3 + UTP => ADP + Phosphate + CTP + 2 H+ in the cytosol. Utp:Ammonia Ligase (Adp-Forming) (EC 6.3.4.2), encoded by tph:TPChic_0305.
- 2'-Deoxy-5-hydroxymethylcytidine-5'-diphosphate + ATP <=> 2'-Deoxy-5-hydroxymethylcytidine-5'-triphosphate + ADP in the cytosol. Atp:2'-Deoxy-5-Hydroxymethylcytidine-5'-Diphosphate Phosphotransferase (EC 2.7.4.6), encoded by tpa:TP_1010.

Genes: tpa:TP_0104, sfh:SFHH103_02859, tpw:TPANIC_0419, pvo:PVOR_03923, ctc:CTC_01706, haxi:HAALTHF_04080n, tpa:TP_0354, pxl:BS614_05930, tpa:TP_1008, tpa:TP_0053, dau:Daud_2046, tpp:TPASS_0667, tpa:TP_0274, tpa:TP_0814, msal:DSM43276_02439, ssm:Spirs_2055, tpa:TP_0342, tph:TPChic_0305, tpa:TP_1027, tpa:TP_0734, tpa:TP_1010, tpa:TP_0885, tph:TPChic_0438, tpa:TP_0448, tpa:TP_1007

Subsystem: Pyrimidine metabolism